One subsystem of AGORA2 Salmonella enterica subsp enterica serovar Pomona str ATCC 10729, a genome-scale metabolic model of Salmonella enterica subsp enterica serovar Pomona str ATCC 10729, version 2.01: 15 reactions and 22 genes.

reaction | equation | compartment | EC | gene rule | PMID
Erythrose 4-phosphate dehydrogenase | D-Erythrose 4-phosphate + H2O + NAD+ <=> 4-Phospho-D-erythronate + 2 H+ + NADH | cytosol | 1.2.1.72 | SEEPO729_RS12635 or (WP_000218338.1 or SEEPO729_RS03905) | -
Erythronate 4-phosphate (4per) dehydrogenase | 4-Phospho-D-erythronate + NAD+ <=> H+ + NADH + 2-Oxo-3-hydroxy-4-phosphobutanoate | cytosol | 1.1.1.290 | 941188.3.1014_3.peg | -
O-Phospho-4-hydroxy-L-threonine:2-oxoglutarate aminotransferase | L-glutamate + 2-Oxo-3-hydroxy-4-phosphobutanoate <=> 2-Oxoglutarate + O-Phospho-4-hydroxy-L-threonine | cytosol | 2.6.1.52 | 941188.3.140.peg | -
4-Hydroxy-L-threonine synthase | H2O + O-Phospho-4-hydroxy-L-threonine => 4-Hydroxy-L-threonine + phosphate | cytosol | 4.2.3.1 | WP_000781100.1 or SEEPO729_RS18920 | -
NAD-dependent threonine 4-phosphate dehydrogenase | NAD+ + O-Phospho-4-hydroxy-L-threonine <=> 2-Amino-3-oxo-4-phosphonooxybutyrate + H+ + NADH | cytosol | 1.1.1.262 | 941188.3.12_7.peg or 941188.3.2863_6.peg | -
4-hydroxythreonine-4-phosphate dehydrogenase | 2-Amino-3-oxo-4-phosphonooxybutyrate + H+ => 3-Amino-2-oxopropyl phosphate + CO2 | cytosol | 1.1.1.262 | SEEPO729_RS18080 or SEEPO729_RS18465 | -
pyridoxine 5-phosphate synthase | 3-Amino-2-oxopropyl phosphate + 1-deoxy-D-xylulose 5-phosphate => 2 H2O + H+ + Pyridoxine 5-phosphate + phosphate | cytosol | 2.6.99.2 | 941188.3.3364.peg | -
Pyridoxine 5-Phosphate Oxidase | O2 + Pyridoxine 5-phosphate => Hydrogen peroxide + Pyridoxal 5-phosphate | cytosol | 1.4.3.5 | 941188.3.2959.peg | -
Pyridoxal 5-Phosphate Phosphatase | H2O + Pyridoxal 5-phosphate => phosphate + Pyridoxal | cytosol | 3.1.3.74 | 941188.3.3643_16.peg or 941188.3.3661_16.peg | -
Pyridoxal Kinase | ATP + Pyridoxal => ADP + H+ + Pyridoxal 5-phosphate | cytosol | 2.7.1.35 | 941188.3.2153_11.peg or 941188.3.2961_11.peg | -
pyridoxine 5-phosphate oxidase (anaerboic | NAD+ + Pyridoxine 5-phosphate => H+ + NADH + Pyridoxal 5-phosphate | cytosol | 1.4.3.5 | - | -
4-(phosphonooxy)threonine:NAD oxidoreductase | NAD+ + O-Phospho-4-hydroxy-L-threonine <=> 3-Amino-2-oxopropyl phosphate + CO2 + NADH | cytosol | - | SEEPO729_RS18465 or SEEPO729_RS18080 | -
Pyridoxamine Kinase | ATP + Pyridoxamine => ADP + H+ + Pyridoxamine 5-phosphate | cytosol | 2.7.1.35 | (SEEPO729_RS06590 or SEEPO729_RS11875) or (WP_000241685.1 or SEEPO729_RS18925) | -
Pyridoxamine 5-Phosphate Oxidase | H2O + O2 + Pyridoxamine 5-phosphate => Hydrogen peroxide + Ammonium + Pyridoxal 5-phosphate | cytosol | 1.4.3.5 | SEEPO729_RS11885 | -
Pyridoxine Kinase | ATP + Pyridoxine => ADP + H+ + Pyridoxine 5-phosphate | cytosol | 2.7.1.35 | (SEEPO729_RS06590 or SEEPO729_RS11875) or (SEEPO729_RS18925 or WP_000241685.1) | -

Genes: WP_000781100.1, SEEPO729_RS18920, SEEPO729_RS18080, SEEPO729_RS18465, SEEPO729_RS12635, WP_000218338.1, SEEPO729_RS03905, 941188.3.140.peg, 941188.3.2959.peg, 941188.3.3364.peg, 941188.3.1014_3.peg, 941188.3.12_7.peg, 941188.3.2863_6.peg, SEEPO729_RS11885, SEEPO729_RS06590, SEEPO729_RS11875, WP_000241685.1, SEEPO729_RS18925, 941188.3.2153_11.peg, 941188.3.2961_11.peg, 941188.3.3643_16.peg, 941188.3.3661_16.peg

Subsystem: Vitamin B6 metabolism